One subsystem of 1440772.3 (emmamglass/Bacterial_Pathogens_GENRE_Database), a genome-scale metabolic model of Streptococcus pyogenes STAB901: 4 reactions and 4 genes.
The model file names no subsystems; reactions are grouped by the subsystem or pathway that their identifiers have in BiGG, VMH, KEGG or MetaCyc, so a group may be only a fragment of its pathway.
The model names genes by KEGG entries, such as spj:MGAS2096_Spy1008. These are probably homologs, not this organism's own genes.

- R-S-Cysteinylglycine + H2O <-> R-S-Alanine + Glycine in the cytosol. Cytosol Aminopeptidase (EC 3.4.11.1, 3.4.11.2, 3.4.11.23), encoded by spj:MGAS2096_Spy1008 or spm:spyM18_1188.
- Cys-Gly + H2O <-> Glycine + L-Cysteine in the cytosol. L-cysteinylglycine dipeptidase (EC 3.4.11.1, 3.4.11.2, 3.4.11.23), encoded by spj:MGAS2096_Spy1008 or spm:spyM18_1188.
- H2O2 + 2 GSH -> 2 H2O + Oxidized glutathione in the cytosol. GLUTATHIONE PEROXIDASE 6 (EC 1.11.1.9), encoded by spb:M28_Spy0482.
- NADPH + H+ + Oxidized glutathione <-> NADP + 2 GSH in the cytosol. Glutathione Reductase (Nadph) (EC 1.6.4.2, 1.8.1.7), encoded by spyo:STAB901_03405.

Genes: spb:M28_Spy0482, spj:MGAS2096_Spy1008, spm:spyM18_1188, spyo:STAB901_03405

Subsystem: Glutathione metabolism